Glycerophospholipid metabolism in an organism or community that the file does not name
Subsystem of TEST_PS_utrecht_gapfilled_RCH2-galactose (NJPBioInfoProjects/bf768_final_project_psimiae_database), a genome-scale metabolic model of an organism or community that the file does not name. It holds 12 reactions and 4 genes.
The model file names no subsystems; reactions are grouped by the subsystem or pathway that their identifiers have in BiGG, VMH, KEGG or MetaCyc, so a group may be only a fragment of its pathway.

- NADH + H+ + Glycerone-phosphate -> Glycerol-3-phosphate + NAD in the cytosol. sn-Glycerol-3-phosphate:NAD+ 2-oxidoreductase (EC 1.1.1.8, 1.1.1.94), no gene assigned. Rhea 11095; KEGG R00842; MetaNetX MNXR99876.
- Glycerol-3-phosphate + Dodecanoyl-ACP -> ACP + 1-dodecanoyl-sn-glycerol 3-phosphate in the cytosol. glycerol-3-phosphate acyltransferase (C12:0) (EC 2.3.1.15), encoded by PS417_21435 and PS417_02110 and PS417_24515 and PS417_02105. MetaNetX MNXR135825.
- 2 H+ + Glycerol-3-phosphate + Tetradecenoyl-ACP -> ACP + 1-tetradec-7-enoyl-sn-glycerol 3-phosphate in the cytosol. glycerol-3-phosphate acyltransferase (C14:1) (EC 2.3.1.15), encoded by PS417_21435 and PS417_02110 and PS417_24515 and PS417_02105. MetaNetX MNXR135826.
- 2 H+ + Glycerol-3-phosphate + Palmitoyl-ACP -> ACP + 1-hexadecanoyl-sn-glycerol 3-phosphate in the cytosol. glycerol-3-phosphate acyltransferase (C16:0) (EC 2.3.1.15), encoded by PS417_21435 and PS417_02110 and PS417_24515 and PS417_02105. MetaNetX MNXR135827.
- H2O + 1-hexadecanoyl-sn-glycerol 3-phosphate -> Palmitate + Glycerol-3-phosphate + 2 H+ in the cytosol. Lysophospholipase L1 (2-acylglycerophosphotidate, n-C16:0) (periplasm) (EC 3.1.1.5), no gene assigned. MetaNetX MNXR101144.
- Octadecanoyl-ACP + Glycerol-3-phosphate + H+ -> ACP + 1-octadecanoyl-sn-glycerol 3-phosphate in the cytosol. glycerol-3-phosphate acyltransferase (C18:0) (EC 2.3.1.15), no gene assigned. MetaNetX MNXR135829.
- 2 H+ + Octadecanoyl-ACP + 1-octadecanoyl-sn-glycerol 3-phosphate -> ACP + 1,2-dioctadecanoyl-sn-glycerol 3-phosphate in the cytosol. 1-octadecanoyl-sn-glycerol 3-phosphate O-acyltransferase (n-C18:0) (EC 2.3.1.51), no gene assigned. MetaNetX MNXR135728.
- Phosphatidylglycerol dioctadecanoyl + 1,2-dioctadecanoyl-sn-glycerol 3-phosphate -> H2O + cardiolipin tetraoctadecanoyl in the cytosol. cardiolipin hydrolase (periplasm, n-C18:0), no gene assigned. MetaNetX MNXR135748.
- cardiolipin tetraoctadecanoyl + Glycerol -> 2 Phosphatidylglycerol dioctadecanoyl in the cytosol. cardiolipin synthase (periplasmic, n-C18:0), no gene assigned. MetaNetX MNXR135754.
- Aminoethanol + Glycerol-3-phosphate + H+ -> H2O + Glycerophosphoethanolamine in the cytosol. sn-Glycero-3-phosphoethanolamine glycerophosphohydrolase (EC 3.1.4.46, 3.1.4.2), no gene assigned. Rhea 29322; KEGG R01470; MetaNetX MNXR141883, MNXR100411.
- H+ + Glycerophosphoethanolamine + ocdca -> 2-Acyl-sn-glycero-3-phosphoethanolamine (n-C18:0) + H2O in the cytosol. Lysophospholipase L2 (2-acylglycerophosphoethanolamine, n-C18:0) (EC 3.1.1.5), no gene assigned. MetaNetX MNXR142329.
- NH3 + Acetaldehyde -> Aminoethanol in the cytosol. ethanolamine ammonia-lyase (acetaldehyde-forming) (EC 4.3.1.7), no gene assigned. Rhea 15314, 15316; KEGG R00749; MetaNetX MNXR97968.